model (mjenior/Klebsiella_2021): genome-scale metabolic model of Klebsiella pneumoniae subsp. pneumoniae MGH 78578
File model.sbml in the GitHub repository mjenior/Klebsiella_2021.

The model has 302 reactions, 306 metabolites and 256 genes. Metabolites by compartment: cytosol 228, periplasm 46, extracellular space 32.
The model file names no subsystems; reactions are grouped by the subsystem or pathway that their identifiers have in BiGG, VMH, KEGG or MetaCyc, so a group may be only a fragment of its pathway.

Subsystems (reactions, genes):
- Cell Envelope Biosynthesis: 66, 29
- Transport, Inner Membrane: 36, 31
- Exchange and demand reactions: 30, 0
- Transport, Outer Membrane Porin: 28, 6
- Nucleotide Salvage Pathway: 24, 23
- Glycerophospholipid metabolism: 24, 10
- Lipopolysaccharide Biosynthesis / Recycling: 14, 13
- Threonine and Lysine Metabolism: 11, 13
- Alternate Carbon Metabolism: 10, 10
- Glycolysis / Gluconeogenesis: 8, 15
- Oxidative Phosphorylation: 6, 34
- Pentose phosphate pathway: 5, 7
- Pyruvate metabolism: 4, 14
- Transport, Outer Membrane: 4, 1
- Histidine metabolism: 4, 4
- Membrane Lipid Metabolism: 3, 7
- Citric Acid Cycle: 3, 7
- Purine and Pyrimidine Biosynthesis: 3, 3
- Glutamate metabolism: 3, 4
- Inorganic Ion Transport and Metabolism: 3, 3
- Alanine and Aspartate Metabolism: 2, 2
- Biomass and maintenance functions: 2, 0
- Murein Biosynthesis: 2, 5
- C4 photosynthetic carbon assimilation cycle, NAD-ME type: 2, 0
- Reactions with no subsystem: 1, 3
- Carbohydrates and related molecules: 1, 1
- Butanoate metabolism: 1, 2
- Anaplerotic Reactions: 1, 1
- Transport: 1, 6

Biomass reaction Biomass: 0.007 ADP-L-glycero-D-manno-heptose [cytosol] + 0.621 L-Alanine [cytosol] + 0.306 L-Arginine [cytosol] + 0.204 L-Asparagine [cytosol] + 0.31 L-Aspartate [cytosol] + 71.785 ATP C10H12N5O13P3 [cytosol] + 0.0013 Cardiolipin (tetrahexadecanoyl, n-C16:0) [periplasm] + 0.0004 Cardiolipin (tetrahexadec-9-enoyl, n-C16:1) [periplasm] + 0.0002 Cardiolipin (tetraoctadec-11-enoyl, n-C18:1) [periplasm] + 0.117 CTP C9H12N3O14P3 [cytosol] + 0.078 L-Cysteine [cytosol] + 0.017 DATP C10H12N5O12P3 [cytosol] + 0.022 DCTP C9H12N3O13P3 [cytosol] + 0.022 DGTP C10H12N5O13P3 [cytosol] + 0.142 DTDP-L-rhamnose [cytosol] + 0.017 DTTP C10H13N2O14P3 [cytosol] + 0.011 D-Glucosamine 6-phosphate [cytosol] + 0.251 L-Glutamine [cytosol] + 0.304 L-Glutamate [cytosol] + 0.539 Glycine [cytosol] + 0.124 GTP C10H12N5O14P3 [cytosol] + 66.5191 H2O [cytosol] + 0.089 L-Histidine [cytosol] + 0.199 L-Isoleucine [cytosol] + 0.005 3-Deoxy-D-manno-2-octulosonate [cytosol] + 0.383 L-Leucine [cytosol] + 0.0204 2,3,2'3'-Tetrakis(beta-hydroxymyristoyl)-D-glucosaminyl-1,6-beta-D-glucosamine 1,4'-bisphosphate [cytosol] + 0.239 L-Lysine [cytosol] + 0.053 D-Mannose 1-phosphate [cytosol] + 0.095 L-Methionine [cytosol] + 0.011 Two disacharide linked murein units, pentapeptide crosslinked tetrapeptide (A2pm->D-ala) (middle of chain) [periplasm] + 0.01148 Phosphatidylethanolamine (dihexadecanoyl, n-C16:0) [cytosol] + 0.02952 Phosphatidylethanolamine (dihexadecanoyl, n-C16:0) [periplasm] + 0.00364 Phosphatidylethanolamine (dihexadec-9enoyl, n-C16:1) [cytosol] + 0.00936 Phosphatidylethanolamine (dihexadec-9enoyl, n-C16:1) [periplasm] + 0.00224 Phosphatidylethanolamine (dioctadec-11-enoyl, n-C18:1) [cytosol] + 0.00576 Phosphatidylethanolamine (dioctadec-11-enoyl, n-C18:1) [periplasm] + 0.001185 Phosphatidylglycerol (dihexadecanoyl, n-C16:0) [cytosol] + 0.001015 Phosphatidylglycerol (dihexadecanoyl, n-C16:0) [periplasm] + 0.000377 Phosphatidylglycerol (dihexadec-9-enoyl, n-C16:1) [cytosol] + 0.000323 Phosphatidylglycerol (dihexadec-9-enoyl, n-C16:1) [periplasm] + 0.000215 Phosphatidylglycerol (dioctadec-11-enoyl, n-C18:1) [cytosol] + 0.000185 Phosphatidylglycerol (dioctadec-11-enoyl, n-C18:1) [periplasm] + 0.211 L-Phenylalanine [cytosol] + 0.191 L-Proline [cytosol] + 0.444 L-Serine [cytosol] + 0.265 L-Threonine [cytosol] + 0.066 L-Tryptophan [cytosol] + 0.0408 Tetradecanoate (n-C14:0) [cytosol] + 0.066 L-Tyrosine [cytosol] + 0.003 UDPglucose [cytosol] + 0.076 UDPgalactose [cytosol] + 0.001 UDPgalacturonate [cytosol] + 0.107 UTP C9H11N2O15P3 [cytosol] + 0.319 L-Valine [cytosol] => 71.7 ADP C10H12N5O10P2 [cytosol] + 71.7 H+ [cytosol] + 71.7 Phosphate [cytosol] + 0.51169 Diphosphate [cytosol]